Carbohydrates and related molecules in an organism or community that the file does not name
Subsystem of draft (petemeng/metagenomics-best-practices), a genome-scale metabolic model of an organism or community that the file does not name. It holds 7 reactions and 6 genes.
The model file names no subsystems; reactions are grouped by the subsystem or pathway that their identifiers have in BiGG, VMH, KEGG or MetaCyc, so a group may be only a fragment of its pathway.

1. Aldehyde dehydrogenase  propanal  NAD
   H2O + NAD+ + Propanal -> 2 H+ + NADH + Propionate (n-C3:0)  (cytosol)
   Genes: SGB_021__k141_40548_2

2. Aldehyde dehydrogenase  aminoacetaldehyde  NAD
   Aminoacetaldehyde C2H5NO + H2O + NAD+ -> Glycine + 2 H+ + NADH  (cytosol)
   Genes: SGB_021__k141_40548_2

3. Glyoxalate carboligase, EC 4.1.1.47
   2 Glyoxylate + H+ -> 2 Hydroxy 3 oxopropanoate + CO2  (cytosol)

4. 2 hydroxy 3 oxopropionate reductase  NAD, EC 1.1.1.60
   (R)-Glycerate + NAD+ <-> 2 Hydroxy 3 oxopropanoate + H+ + NADH  (cytosol)
   Genes: SGB_021__k141_33368_7

5. Methyl cis aconitase
   2-Methylcitrate <-> Methylisocitrate  (cytosol)

6. Maltodextrin glucosidase  dextrin
   Dextrin + 2 H2O -> 2 D-Glucose  (cytosol)
   Genes: SGB_021__k141_42221_2

7. Succinate dehydrogenase
   FADH2 [cytosol] + 2 H+ [extracellular space] + Menaquinone 7 [cytosol] -> FAD [cytosol] + 2 H+ [cytosol] + Menaquinol 7 [cytosol]
   Genes: SGB_021__k141_20108_20 and SGB_021__k141_20108_21 and SGB_021__k141_20108_22

Genes: SGB_021__k141_40548_2, SGB_021__k141_33368_7, SGB_021__k141_42221_2, SGB_021__k141_20108_20, SGB_021__k141_20108_21, SGB_021__k141_20108_22